ML_bin_5_pep (JianfengLiu1/Biohydrogen_GEMs_iMeta): Fatty Acid Metabolism
Organism: an organism or community that the file does not name
3 reactions.
The model file names no subsystems; reactions are grouped by the subsystem or pathway that their identifiers have in BiGG, VMH, KEGG or MetaCyc, so a group may be only a fragment of its pathway.

1. Fatty acid oxidation (tetradecanoate)
   ATP + 7 Coenzyme A + 6 Flavin adenine dinucleotide oxidized + 6 H2O + 6 Nicotinamide adenine dinucleotide + Tetradecanoate (n-C14:0) -> 7 Acetyl-CoA + AMP + 6 Flavin adenine dinucleotide reduced + 6 H+ + 6 Nicotinamide adenine dinucleotide - reduced + Diphosphate  (cytosol)

2. FAO10
   ATP + 9 Coenzyme A + 7 Flavin adenine dinucleotide oxidized + 8 H2O + 8 Nicotinamide adenine dinucleotide + Octadecenoate (n-C18:1) -> 9 Acetyl-CoA + AMP + 7 Flavin adenine dinucleotide reduced + 8 H+ + 8 Nicotinamide adenine dinucleotide - reduced + Diphosphate  (cytosol)

3. FAO11
   ATP + 8 Coenzyme A + 6 Flavin adenine dinucleotide oxidized + 7 H2O + Hexadecenoate (n-C16:1) + 7 Nicotinamide adenine dinucleotide -> 8 Acetyl-CoA + AMP + 6 Flavin adenine dinucleotide reduced + 7 H+ + 7 Nicotinamide adenine dinucleotide - reduced + Diphosphate  (cytosol)